Phenylobacterium-zucineum (paromita98/RECONSTRUCTION-OF-GENOME-SCALE-METABOLIC-MODEL): formaldehyde oxidation II (glutathione-dependent)
Organism: Phenylobacterium zucineum
4 reactions and 2 genes.

1. S-Formylglutathione hydrolase, EC 3.1.2.12
   H2O + S-Formylglutathione => H+ + GSH + Formate  (cytosol)
   Genes: NC_011144_1_2269120_2268284

2. S-(hydroxymethyl)glutathione synthase, EC 4.4.1.22
   GSH + Formaldehyde <=> S-(Hydroxymethyl)glutathione  (cytosol)

3. S-(hydroxymethyl)glutathione dehydrogenase, EC 1.1.1.284
   NAD + S-(Hydroxymethyl)glutathione => H+ + NADH + S-Formylglutathione  (cytosol)
   Genes: NC_011144_1_2270223_2269117

4. S-(hydroxymethyl)glutathione:NADP+ oxidoreductase, EC 1.1.1.284
   NADP + S-(Hydroxymethyl)glutathione => H+ + NADPH + S-Formylglutathione  (cytosol)
   Genes: NC_011144_1_2270223_2269117

Genes: NC_011144_1_2269120_2268284, NC_011144_1_2270223_2269117